One subsystem of blankName (saracardoso/Metabolic_Models), a genome-scale metabolic model of Homo sapiens: 24 reactions and 13 genes.

1. MAR05151
   1827 ATP + 13 glycyl-tRNA(gly) + 1828 H2O + 63 L-alanyl-tRNA(ala) + 27 L-arginyl-tRNA(arg) + 17 L-asparaginyl-tRNA(asn) + 36 L-aspartyl-tRNA(asp) + 35 L-cysteinyl-tRNA(cys) + 20 L-glutaminyl-tRNA(gln) + 62 L-glutamyl-tRNA(glu) + 16 L-histidyl-tRNA(his) + 9 L-isoleucyl-tRNA(ile) + 64 L-leucyl-tRNA(leu) + 60 L-lysyl-tRNA(lys) + 7 L-methionyl-tRNA(met) + 35 L-phenylalanyl-tRNA(phe) + 24 L-prolyl-tRNA(pro) + 28 L-seryl-tRNA(ser) + 29 L-threonyl-tRNA(thr) + 2 L-tryptophanyl-tRNA(trp) + 19 L-tyrosyl-tRNA(tyr) + 43 L-valyl-tRNA(val) => 1827 ADP + albumin + 2425 H+ + 1827 Pi + 63 tRNA(ala) + 27 tRNA(arg) + 17 tRNA(asn) + 36 tRNA(asp) + 35 tRNA(cys) + 20 tRNA(gln) + 62 tRNA(glu) + 13 tRNA(gly) + 16 tRNA(his) + 9 tRNA(ile) + 64 tRNA(leu) + 60 tRNA(lys) + 7 tRNA(met) + 35 tRNA(phe) + 24 tRNA(pro) + 28 tRNA(ser) + 29 tRNA(thr) + 2 tRNA(trp) + 19 tRNA(tyr) + 43 tRNA(val)  (cytosol)
   Genes: ALB Closed in the default model.

2. MAR05152
   1269 ATP + 16 glycyl-tRNA(gly) + 1270 H2O + 34 L-alanyl-tRNA(ala) + 16 L-arginyl-tRNA(arg) + 19 L-asparaginyl-tRNA(asn) + 25 L-aspartyl-tRNA(asp) + 3 L-cysteinyl-tRNA(cys) + 17 L-glutaminyl-tRNA(gln) + 29 L-glutamyl-tRNA(glu) + 9 L-histidyl-tRNA(his) + 20 L-isoleucyl-tRNA(ile) + 59 L-leucyl-tRNA(leu) + 26 L-lysyl-tRNA(lys) + 14 L-methionyl-tRNA(met) + 25 L-phenylalanyl-tRNA(phe) + 16 L-prolyl-tRNA(pro) + 30 L-seryl-tRNA(ser) + 29 L-threonyl-tRNA(thr) + 3 L-tryptophanyl-tRNA(trp) + 9 L-tyrosyl-tRNA(tyr) + 24 L-valyl-tRNA(val) => 1269 ADP + antichymotrypsin + 1680 H+ + 1269 Pi + 34 tRNA(ala) + 16 tRNA(arg) + 19 tRNA(asn) + 25 tRNA(asp) + 3 tRNA(cys) + 17 tRNA(gln) + 29 tRNA(glu) + 16 tRNA(gly) + 9 tRNA(his) + 20 tRNA(ile) + 59 tRNA(leu) + 26 tRNA(lys) + 14 tRNA(met) + 25 tRNA(phe) + 16 tRNA(pro) + 30 tRNA(ser) + 29 tRNA(thr) + 3 tRNA(trp) + 9 tRNA(tyr) + 24 tRNA(val)  (cytosol)
   Genes: SERPINA3 Closed in the default model.

3. MAR05153
   1254 ATP + 24 glycyl-tRNA(gly) + 1255 H2O + 26 L-alanyl-tRNA(ala) + 7 L-arginyl-tRNA(arg) + 19 L-asparaginyl-tRNA(asn) + 24 L-aspartyl-tRNA(asp) + 3 L-cysteinyl-tRNA(cys) + 18 L-glutaminyl-tRNA(gln) + 32 L-glutamyl-tRNA(glu) + 13 L-histidyl-tRNA(his) + 20 L-isoleucyl-tRNA(ile) + 51 L-leucyl-tRNA(leu) + 34 L-lysyl-tRNA(lys) + 10 L-methionyl-tRNA(met) + 27 L-phenylalanyl-tRNA(phe) + 19 L-prolyl-tRNA(pro) + 25 L-seryl-tRNA(ser) + 30 L-threonyl-tRNA(thr) + 3 L-tryptophanyl-tRNA(trp) + 6 L-tyrosyl-tRNA(tyr) + 27 L-valyl-tRNA(val) => 1254 ADP + antitrypsin + 1657 H+ + 1254 Pi + 26 tRNA(ala) + 7 tRNA(arg) + 19 tRNA(asn) + 24 tRNA(asp) + 3 tRNA(cys) + 18 tRNA(gln) + 32 tRNA(glu) + 24 tRNA(gly) + 13 tRNA(his) + 20 tRNA(ile) + 51 tRNA(leu) + 34 tRNA(lys) + 10 tRNA(met) + 27 tRNA(phe) + 19 tRNA(pro) + 25 tRNA(ser) + 30 tRNA(thr) + 3 tRNA(trp) + 6 tRNA(tyr) + 27 tRNA(val)  (cytosol)
   Genes: SERPINA1

4. MAR05154
   13683 ATP + 207 glycyl-tRNA(gly) + 13684 H2O + 275 L-alanyl-tRNA(ala) + 150 L-arginyl-tRNA(arg) + 247 L-asparaginyl-tRNA(asn) + 233 L-aspartyl-tRNA(asp) + 25 L-cysteinyl-tRNA(cys) + 230 L-glutaminyl-tRNA(gln) + 298 L-glutamyl-tRNA(glu) + 115 L-histidyl-tRNA(his) + 285 L-isoleucyl-tRNA(ile) + 533 L-leucyl-tRNA(leu) + 357 L-lysyl-tRNA(lys) + 79 L-methionyl-tRNA(met) + 224 L-phenylalanyl-tRNA(phe) + 171 L-prolyl-tRNA(pro) + 392 L-seryl-tRNA(ser) + 300 L-threonyl-tRNA(thr) + 37 L-tryptophanyl-tRNA(trp) + 151 L-tyrosyl-tRNA(tyr) + 252 L-valyl-tRNA(val) => 13683 ADP + apoB100 + 18220 H+ + 13683 Pi + 275 tRNA(ala) + 150 tRNA(arg) + 247 tRNA(asn) + 233 tRNA(asp) + 25 tRNA(cys) + 230 tRNA(gln) + 298 tRNA(glu) + 207 tRNA(gly) + 115 tRNA(his) + 285 tRNA(ile) + 533 tRNA(leu) + 357 tRNA(lys) + 79 tRNA(met) + 224 tRNA(phe) + 171 tRNA(pro) + 392 tRNA(ser) + 300 tRNA(thr) + 37 tRNA(trp) + 151 tRNA(tyr) + 252 tRNA(val)  (cytosol)
   Genes: APOB Closed in the default model.

5. MAR05155
   372 ATP + 6 glycyl-tRNA(gly) + 373 H2O + 11 L-alanyl-tRNA(ala) + 9 L-arginyl-tRNA(arg) + L-asparaginyl-tRNA(asn) + 8 L-aspartyl-tRNA(asp) + 2 L-cysteinyl-tRNA(cys) + 7 L-glutaminyl-tRNA(gln) + 5 L-glutamyl-tRNA(glu) + L-histidyl-tRNA(his) + 4 L-isoleucyl-tRNA(ile) + 20 L-leucyl-tRNA(leu) + 4 L-lysyl-tRNA(lys) + 5 L-methionyl-tRNA(met) + 3 L-phenylalanyl-tRNA(phe) + 9 L-prolyl-tRNA(pro) + 8 L-seryl-tRNA(ser) + 6 L-threonyl-tRNA(thr) + 4 L-tyrosyl-tRNA(tyr) + 11 L-valyl-tRNA(val) => 372 ADP + apo-[ACP] + 496 H+ + 372 Pi + 11 tRNA(ala) + 9 tRNA(arg) + tRNA(asn) + 8 tRNA(asp) + 2 tRNA(cys) + 7 tRNA(gln) + 5 tRNA(glu) + 6 tRNA(gly) + tRNA(his) + 4 tRNA(ile) + 20 tRNA(leu) + 4 tRNA(lys) + 5 tRNA(met) + 3 tRNA(phe) + 9 tRNA(pro) + 8 tRNA(ser) + 6 tRNA(thr) + 4 tRNA(tyr) + 11 tRNA(val)  (cytosol) Closed in the default model.

6. MAR05156
   261 ATP + 3 glycyl-tRNA(gly) + 262 H2O + 3 L-alanyl-tRNA(ala) + L-arginyl-tRNA(arg) + L-asparaginyl-tRNA(asn) + 13 L-aspartyl-tRNA(asp) + L-cysteinyl-tRNA(cys) + 3 L-glutaminyl-tRNA(gln) + 9 L-glutamyl-tRNA(glu) + L-histidyl-tRNA(his) + 8 L-isoleucyl-tRNA(ile) + 10 L-leucyl-tRNA(leu) + 7 L-lysyl-tRNA(lys) + 5 L-methionyl-tRNA(met) + 3 L-phenylalanyl-tRNA(phe) + 5 L-prolyl-tRNA(pro) + 3 L-seryl-tRNA(ser) + L-threonyl-tRNA(thr) + 4 L-tyrosyl-tRNA(tyr) + 6 L-valyl-tRNA(val) => 261 ADP + 334 H+ + mitoApo-[ACP] + 261 Pi + 3 tRNA(ala) + tRNA(arg) + tRNA(asn) + 13 tRNA(asp) + tRNA(cys) + 3 tRNA(gln) + 9 tRNA(glu) + 3 tRNA(gly) + tRNA(his) + 8 tRNA(ile) + 10 tRNA(leu) + 7 tRNA(lys) + 5 tRNA(met) + 3 tRNA(phe) + 5 tRNA(pro) + 3 tRNA(ser) + tRNA(thr) + 4 tRNA(tyr) + 6 tRNA(val)  (cytosol) Closed in the default model.

7. MAR05157
   249 ATP + 3 glycyl-tRNA(gly) + 250 H2O + 5 L-alanyl-tRNA(ala) + 4 L-arginyl-tRNA(arg) + L-asparaginyl-tRNA(asn) + 4 L-aspartyl-tRNA(asp) + 3 L-glutaminyl-tRNA(gln) + 8 L-glutamyl-tRNA(glu) + 4 L-isoleucyl-tRNA(ile) + 12 L-leucyl-tRNA(leu) + 9 L-lysyl-tRNA(lys) + 2 L-methionyl-tRNA(met) + 4 L-phenylalanyl-tRNA(phe) + 4 L-prolyl-tRNA(pro) + 9 L-seryl-tRNA(ser) + 3 L-threonyl-tRNA(thr) + L-tryptophanyl-tRNA(trp) + 7 L-valyl-tRNA(val) => 249 ADP + apoC1 + 333 H+ + 249 Pi + 5 tRNA(ala) + 4 tRNA(arg) + tRNA(asn) + 4 tRNA(asp) + 3 tRNA(gln) + 8 tRNA(glu) + 3 tRNA(gly) + 4 tRNA(ile) + 12 tRNA(leu) + 9 tRNA(lys) + 2 tRNA(met) + 4 tRNA(phe) + 4 tRNA(pro) + 9 tRNA(ser) + 3 tRNA(thr) + tRNA(trp) + 7 tRNA(val)  (cytosol)
   Genes: APOC1

8. MAR05158
   303 ATP + 5 glycyl-tRNA(gly) + 304 H2O + 7 L-alanyl-tRNA(ala) + 2 L-arginyl-tRNA(arg) + L-asparaginyl-tRNA(asn) + 4 L-aspartyl-tRNA(asp) + 8 L-glutaminyl-tRNA(gln) + 8 L-glutamyl-tRNA(glu) + L-isoleucyl-tRNA(ile) + 15 L-leucyl-tRNA(leu) + 6 L-lysyl-tRNA(lys) + 3 L-methionyl-tRNA(met) + 4 L-phenylalanyl-tRNA(phe) + 5 L-prolyl-tRNA(pro) + 9 L-seryl-tRNA(ser) + 10 L-threonyl-tRNA(thr) + L-tryptophanyl-tRNA(trp) + 5 L-tyrosyl-tRNA(tyr) + 7 L-valyl-tRNA(val) => 303 ADP + apoC2 + 400 H+ + 303 Pi + 7 tRNA(ala) + 2 tRNA(arg) + tRNA(asn) + 4 tRNA(asp) + 8 tRNA(gln) + 8 tRNA(glu) + 5 tRNA(gly) + tRNA(ile) + 15 tRNA(leu) + 6 tRNA(lys) + 3 tRNA(met) + 4 tRNA(phe) + 5 tRNA(pro) + 9 tRNA(ser) + 10 tRNA(thr) + tRNA(trp) + 5 tRNA(tyr) + 7 tRNA(val)  (cytosol)
   Genes: APOC2 Closed in the default model.

9. MAR05159
   297 ATP + 3 glycyl-tRNA(gly) + 298 H2O + 15 L-alanyl-tRNA(ala) + 4 L-arginyl-tRNA(arg) + 7 L-aspartyl-tRNA(asp) + 6 L-glutaminyl-tRNA(gln) + 5 L-glutamyl-tRNA(glu) + L-histidyl-tRNA(his) + 11 L-leucyl-tRNA(leu) + 6 L-lysyl-tRNA(lys) + 3 L-methionyl-tRNA(met) + 4 L-phenylalanyl-tRNA(phe) + 3 L-prolyl-tRNA(pro) + 12 L-seryl-tRNA(ser) + 5 L-threonyl-tRNA(thr) + 3 L-tryptophanyl-tRNA(trp) + 2 L-tyrosyl-tRNA(tyr) + 9 L-valyl-tRNA(val) => 297 ADP + apoC3 + 394 H+ + 297 Pi + 15 tRNA(ala) + 4 tRNA(arg) + 7 tRNA(asp) + 6 tRNA(gln) + 5 tRNA(glu) + 3 tRNA(gly) + tRNA(his) + 11 tRNA(leu) + 6 tRNA(lys) + 3 tRNA(met) + 4 tRNA(phe) + 3 tRNA(pro) + 12 tRNA(ser) + 5 tRNA(thr) + 3 tRNA(trp) + 2 tRNA(tyr) + 9 tRNA(val)  (cytosol)
   Genes: APOC3 Closed in the default model.

10. MAR05160
   8022 ATP + 262 glycyl-tRNA(gly) + 8023 H2O + 134 L-alanyl-tRNA(ala) + 134 L-arginyl-tRNA(arg) + 138 L-asparaginyl-tRNA(asn) + 176 L-aspartyl-tRNA(asp) + 48 L-cysteinyl-tRNA(cys) + 110 L-glutaminyl-tRNA(gln) + 186 L-glutamyl-tRNA(glu) + 62 L-histidyl-tRNA(his) + 104 L-isoleucyl-tRNA(ile) + 166 L-leucyl-tRNA(leu) + 154 L-lysyl-tRNA(lys) + 48 L-methionyl-tRNA(met) + 98 L-phenylalanyl-tRNA(phe) + 114 L-prolyl-tRNA(pro) + 278 L-seryl-tRNA(ser) + 182 L-threonyl-tRNA(thr) + 60 L-tryptophanyl-tRNA(trp) + 98 L-tyrosyl-tRNA(tyr) + 122 L-valyl-tRNA(val) => 8022 ADP + fibrinogen + 10622 H+ + 8022 Pi + 134 tRNA(ala) + 134 tRNA(arg) + 138 tRNA(asn) + 176 tRNA(asp) + 48 tRNA(cys) + 110 tRNA(gln) + 186 tRNA(glu) + 262 tRNA(gly) + 62 tRNA(his) + 104 tRNA(ile) + 166 tRNA(leu) + 154 tRNA(lys) + 48 tRNA(met) + 98 tRNA(phe) + 114 tRNA(pro) + 278 tRNA(ser) + 182 tRNA(thr) + 60 tRNA(trp) + 98 tRNA(tyr) + 122 tRNA(val)  (cytosol)
   Genes: FGA Closed in the default model.

11. MAR05161
   1218 ATP + 31 glycyl-tRNA(gly) + 1219 H2O + 30 L-alanyl-tRNA(ala) + 9 L-arginyl-tRNA(arg) + 21 L-asparaginyl-tRNA(asn) + 25 L-aspartyl-tRNA(asp) + 12 L-cysteinyl-tRNA(cys) + 17 L-glutaminyl-tRNA(gln) + 25 L-glutamyl-tRNA(glu) + 13 L-histidyl-tRNA(his) + 18 L-isoleucyl-tRNA(ile) + 31 L-leucyl-tRNA(leu) + 35 L-lysyl-tRNA(lys) + 5 L-methionyl-tRNA(met) + 8 L-phenylalanyl-tRNA(phe) + 21 L-prolyl-tRNA(pro) + 18 L-seryl-tRNA(ser) + 22 L-threonyl-tRNA(thr) + 8 L-tryptophanyl-tRNA(trp) + 21 L-tyrosyl-tRNA(tyr) + 36 L-valyl-tRNA(val) => 1218 ADP + 1618 H+ + haptoglobin + 1218 Pi + 30 tRNA(ala) + 9 tRNA(arg) + 21 tRNA(asn) + 25 tRNA(asp) + 12 tRNA(cys) + 17 tRNA(gln) + 25 tRNA(glu) + 31 tRNA(gly) + 13 tRNA(his) + 18 tRNA(ile) + 31 tRNA(leu) + 35 tRNA(lys) + 5 tRNA(met) + 8 tRNA(phe) + 21 tRNA(pro) + 18 tRNA(ser) + 22 tRNA(thr) + 8 tRNA(trp) + 21 tRNA(tyr) + 36 tRNA(val)  (cytosol) Closed in the default model.

12. MAR05162
   2430 ATP + 62 glycyl-tRNA(gly) + 2431 H2O + 37 L-alanyl-tRNA(ala) + 42 L-arginyl-tRNA(arg) + 40 L-asparaginyl-tRNA(asn) + 36 L-aspartyl-tRNA(asp) + 48 L-cysteinyl-tRNA(cys) + 31 L-glutaminyl-tRNA(gln) + 56 L-glutamyl-tRNA(glu) + 24 L-histidyl-tRNA(his) + 22 L-isoleucyl-tRNA(ile) + 48 L-leucyl-tRNA(leu) + 49 L-lysyl-tRNA(lys) + 11 L-methionyl-tRNA(met) + 21 L-phenylalanyl-tRNA(phe) + 69 L-prolyl-tRNA(pro) + 56 L-seryl-tRNA(ser) + 61 L-threonyl-tRNA(thr) + 19 L-tryptophanyl-tRNA(trp) + 30 L-tyrosyl-tRNA(tyr) + 48 L-valyl-tRNA(val) => 2430 ADP + 3239 H+ + 2430 Pi + plasminogen + 37 tRNA(ala) + 42 tRNA(arg) + 40 tRNA(asn) + 36 tRNA(asp) + 48 tRNA(cys) + 31 tRNA(gln) + 56 tRNA(glu) + 62 tRNA(gly) + 24 tRNA(his) + 22 tRNA(ile) + 48 tRNA(leu) + 49 tRNA(lys) + 11 tRNA(met) + 21 tRNA(phe) + 69 tRNA(pro) + 56 tRNA(ser) + 61 tRNA(thr) + 19 tRNA(trp) + 30 tRNA(tyr) + 48 tRNA(val)  (cytosol)
   Genes: PLG Closed in the default model.

13. MAR05163
   1866 ATP + 49 glycyl-tRNA(gly) + 1867 H2O + 42 L-alanyl-tRNA(ala) + 44 L-arginyl-tRNA(arg) + 25 L-asparaginyl-tRNA(asn) + 35 L-aspartyl-tRNA(asp) + 26 L-cysteinyl-tRNA(cys) + 26 L-glutaminyl-tRNA(gln) + 51 L-glutamyl-tRNA(glu) + 13 L-histidyl-tRNA(his) + 22 L-isoleucyl-tRNA(ile) + 51 L-leucyl-tRNA(leu) + 29 L-lysyl-tRNA(lys) + 9 L-methionyl-tRNA(met) + 21 L-phenylalanyl-tRNA(phe) + 33 L-prolyl-tRNA(pro) + 38 L-seryl-tRNA(ser) + 36 L-threonyl-tRNA(thr) + 14 L-tryptophanyl-tRNA(trp) + 21 L-tyrosyl-tRNA(tyr) + 37 L-valyl-tRNA(val) => 1866 ADP + 2475 H+ + 1866 Pi + prothrombin + 42 tRNA(ala) + 44 tRNA(arg) + 25 tRNA(asn) + 35 tRNA(asp) + 26 tRNA(cys) + 26 tRNA(gln) + 51 tRNA(glu) + 49 tRNA(gly) + 13 tRNA(his) + 22 tRNA(ile) + 51 tRNA(leu) + 29 tRNA(lys) + 9 tRNA(met) + 21 tRNA(phe) + 33 tRNA(pro) + 38 tRNA(ser) + 36 tRNA(thr) + 14 tRNA(trp) + 21 tRNA(tyr) + 37 tRNA(val)  (cytosol)
   Genes: F2 Closed in the default model.

14. MAR05164
   2094 ATP + 52 glycyl-tRNA(gly) + 2095 H2O + 61 L-alanyl-tRNA(ala) + 27 L-arginyl-tRNA(arg) + 34 L-asparaginyl-tRNA(asn) + 45 L-aspartyl-tRNA(asp) + 40 L-cysteinyl-tRNA(cys) + 17 L-glutaminyl-tRNA(gln) + 42 L-glutamyl-tRNA(glu) + 19 L-histidyl-tRNA(his) + 15 L-isoleucyl-tRNA(ile) + 65 L-leucyl-tRNA(leu) + 58 L-lysyl-tRNA(lys) + 10 L-methionyl-tRNA(met) + 28 L-phenylalanyl-tRNA(phe) + 32 L-prolyl-tRNA(pro) + 41 L-seryl-tRNA(ser) + 30 L-threonyl-tRNA(thr) + 8 L-tryptophanyl-tRNA(trp) + 26 L-tyrosyl-tRNA(tyr) + 48 L-valyl-tRNA(val) => MAM00186c + 2094 ADP + 2790 H+ + 2094 Pi + 61 tRNA(ala) + 27 tRNA(arg) + 34 tRNA(asn) + 45 tRNA(asp) + 40 tRNA(cys) + 17 tRNA(gln) + 42 tRNA(glu) + 52 tRNA(gly) + 19 tRNA(his) + 15 tRNA(ile) + 65 tRNA(leu) + 58 tRNA(lys) + 10 tRNA(met) + 28 tRNA(phe) + 32 tRNA(pro) + 41 tRNA(ser) + 30 tRNA(thr) + 8 tRNA(trp) + 26 tRNA(tyr) + 48 tRNA(val)  (cytosol)
   Genes: TFRC

15. MAR05165
   951 ATP + 18 glycyl-tRNA(gly) + 952 H2O + 39 L-alanyl-tRNA(ala) + 34 L-arginyl-tRNA(arg) + L-asparaginyl-tRNA(asn) + 11 L-aspartyl-tRNA(asp) + 2 L-cysteinyl-tRNA(cys) + 32 L-glutaminyl-tRNA(gln) + 40 L-glutamyl-tRNA(glu) + 2 L-histidyl-tRNA(his) + 2 L-isoleucyl-tRNA(ile) + 41 L-leucyl-tRNA(leu) + 13 L-lysyl-tRNA(lys) + 8 L-methionyl-tRNA(met) + 4 L-phenylalanyl-tRNA(phe) + 8 L-prolyl-tRNA(pro) + 14 L-seryl-tRNA(ser) + 12 L-threonyl-tRNA(thr) + 8 L-tryptophanyl-tRNA(trp) + 4 L-tyrosyl-tRNA(tyr) + 24 L-valyl-tRNA(val) => 951 ADP + apoE + 1264 H+ + 951 Pi + 39 tRNA(ala) + 34 tRNA(arg) + tRNA(asn) + 11 tRNA(asp) + 2 tRNA(cys) + 32 tRNA(gln) + 40 tRNA(glu) + 18 tRNA(gly) + 2 tRNA(his) + 2 tRNA(ile) + 41 tRNA(leu) + 13 tRNA(lys) + 8 tRNA(met) + 4 tRNA(phe) + 8 tRNA(pro) + 14 tRNA(ser) + 12 tRNA(thr) + 8 tRNA(trp) + 4 tRNA(tyr) + 24 tRNA(val)  (cytosol)
   Genes: APOE

16. MAR05166, EC 3.4.24.19
   801 ATP + 11 glycyl-tRNA(gly) + 802 H2O + 23 L-alanyl-tRNA(ala) + 17 L-arginyl-tRNA(arg) + 5 L-asparaginyl-tRNA(asn) + 16 L-aspartyl-tRNA(asp) + 19 L-glutaminyl-tRNA(gln) + 30 L-glutamyl-tRNA(glu) + 6 L-histidyl-tRNA(his) + 41 L-leucyl-tRNA(leu) + 22 L-lysyl-tRNA(lys) + 4 L-methionyl-tRNA(met) + 8 L-phenylalanyl-tRNA(phe) + 10 L-prolyl-tRNA(pro) + 16 L-seryl-tRNA(ser) + 12 L-threonyl-tRNA(thr) + 5 L-tryptophanyl-tRNA(trp) + 7 L-tyrosyl-tRNA(tyr) + 15 L-valyl-tRNA(val) => 801 ADP + apoA1 + 1061 H+ + 801 Pi + 23 tRNA(ala) + 17 tRNA(arg) + 5 tRNA(asn) + 16 tRNA(asp) + 19 tRNA(gln) + 30 tRNA(glu) + 11 tRNA(gly) + 6 tRNA(his) + 41 tRNA(leu) + 22 tRNA(lys) + 4 tRNA(met) + 8 tRNA(phe) + 10 tRNA(pro) + 16 tRNA(ser) + 12 tRNA(thr) + 5 tRNA(trp) + 7 tRNA(tyr) + 15 tRNA(val)  (cytosol)
   Genes: BMP1

17. MAR05167
   315 ATP + 5 glycyl-tRNA(gly) + 316 H2O + 8 L-alanyl-tRNA(ala) + 3 L-asparaginyl-tRNA(asn) + 7 L-aspartyl-tRNA(asp) + 5 L-cysteinyl-tRNA(cys) + 5 L-glutaminyl-tRNA(gln) + 10 L-glutamyl-tRNA(glu) + L-histidyl-tRNA(his) + 4 L-isoleucyl-tRNA(ile) + 6 L-leucyl-tRNA(leu) + 12 L-lysyl-tRNA(lys) + 3 L-methionyl-tRNA(met) + 9 L-phenylalanyl-tRNA(phe) + 3 L-prolyl-tRNA(pro) + 7 L-seryl-tRNA(ser) + 4 L-threonyl-tRNA(thr) + L-tryptophanyl-tRNA(trp) + L-tyrosyl-tRNA(tyr) + 11 L-valyl-tRNA(val) => 315 ADP + 415 H+ + 315 Pi + thioredoxin + 8 tRNA(ala) + 3 tRNA(asn) + 7 tRNA(asp) + 5 tRNA(cys) + 5 tRNA(gln) + 10 tRNA(glu) + 5 tRNA(gly) + tRNA(his) + 4 tRNA(ile) + 6 tRNA(leu) + 12 tRNA(lys) + 3 tRNA(met) + 9 tRNA(phe) + 3 tRNA(pro) + 7 tRNA(ser) + 4 tRNA(thr) + tRNA(trp) + tRNA(tyr) + 11 tRNA(val)  (cytosol)
   Evidence: PMID 14702039, 15164053, 16097034, 1874447, 1998498, 2176490, 2785919, 3170595 Closed in the default model.

18. MAR05168
   498 ATP + 10 glycyl-tRNA(gly) + 499 H2O + 11 L-alanyl-tRNA(ala) + 9 L-arginyl-tRNA(arg) + 4 L-asparaginyl-tRNA(asn) + 12 L-aspartyl-tRNA(asp) + 3 L-cysteinyl-tRNA(cys) + 10 L-glutaminyl-tRNA(gln) + 6 L-glutamyl-tRNA(glu) + 3 L-histidyl-tRNA(his) + 9 L-isoleucyl-tRNA(ile) + 15 L-leucyl-tRNA(leu) + 11 L-lysyl-tRNA(lys) + 4 L-methionyl-tRNA(met) + 6 L-phenylalanyl-tRNA(phe) + 12 L-prolyl-tRNA(pro) + 8 L-seryl-tRNA(ser) + 12 L-threonyl-tRNA(thr) + 2 L-tryptophanyl-tRNA(trp) + 2 L-tyrosyl-tRNA(tyr) + 17 L-valyl-tRNA(val) => 498 ADP + 666 H+ + mitothioredoxin + 498 Pi + 11 tRNA(ala) + 9 tRNA(arg) + 4 tRNA(asn) + 12 tRNA(asp) + 3 tRNA(cys) + 10 tRNA(gln) + 6 tRNA(glu) + 10 tRNA(gly) + 3 tRNA(his) + 9 tRNA(ile) + 15 tRNA(leu) + 11 tRNA(lys) + 4 tRNA(met) + 6 tRNA(phe) + 12 tRNA(pro) + 8 tRNA(ser) + 12 tRNA(thr) + 2 tRNA(trp) + 2 tRNA(tyr) + 17 tRNA(val)  (cytosol)
   Evidence: PMID 10591208, 12032145, 12080052, 15461802, 15489334, 16195549 Closed in the default model.

19. MAR05169
   855 ATP + 21 glycyl-tRNA(gly) + 856 H2O + 21 L-alanyl-tRNA(ala) + 20 L-arginyl-tRNA(arg) + 11 L-asparaginyl-tRNA(asn) + 10 L-aspartyl-tRNA(asp) + 5 L-cysteinyl-tRNA(cys) + 17 L-glutaminyl-tRNA(gln) + 22 L-glutamyl-tRNA(glu) + 6 L-histidyl-tRNA(his) + 10 L-isoleucyl-tRNA(ile) + 31 L-leucyl-tRNA(leu) + 19 L-lysyl-tRNA(lys) + 12 L-methionyl-tRNA(met) + 6 L-phenylalanyl-tRNA(phe) + 12 L-prolyl-tRNA(pro) + 20 L-seryl-tRNA(ser) + 12 L-threonyl-tRNA(thr) + 5 L-tryptophanyl-tRNA(trp) + 4 L-tyrosyl-tRNA(tyr) + 21 L-valyl-tRNA(val) => 855 ADP + 1147 H+ + 855 Pi + STAR + 21 tRNA(ala) + 20 tRNA(arg) + 11 tRNA(asn) + 10 tRNA(asp) + 5 tRNA(cys) + 17 tRNA(gln) + 22 tRNA(glu) + 21 tRNA(gly) + 6 tRNA(his) + 10 tRNA(ile) + 31 tRNA(leu) + 19 tRNA(lys) + 12 tRNA(met) + 6 tRNA(phe) + 12 tRNA(pro) + 20 tRNA(ser) + 12 tRNA(thr) + 5 tRNA(trp) + 4 tRNA(tyr) + 21 tRNA(val)  (cytosol) Closed in the default model.

20. MAR05170
   579 ATP + 13 glycyl-tRNA(gly) + 580 H2O + 10 L-alanyl-tRNA(ala) + 4 L-arginyl-tRNA(arg) + 3 L-asparaginyl-tRNA(asn) + 9 L-aspartyl-tRNA(asp) + 8 L-cysteinyl-tRNA(cys) + 4 L-glutaminyl-tRNA(gln) + 11 L-glutamyl-tRNA(glu) + 3 L-histidyl-tRNA(his) + 12 L-isoleucyl-tRNA(ile) + 28 L-leucyl-tRNA(leu) + 11 L-lysyl-tRNA(lys) + 4 L-methionyl-tRNA(met) + 5 L-phenylalanyl-tRNA(phe) + 19 L-prolyl-tRNA(pro) + 20 L-seryl-tRNA(ser) + 10 L-threonyl-tRNA(thr) + 3 L-tryptophanyl-tRNA(trp) + 4 L-tyrosyl-tRNA(tyr) + 12 L-valyl-tRNA(val) => 579 ADP + GM2A + 767 H+ + 579 Pi + 10 tRNA(ala) + 4 tRNA(arg) + 3 tRNA(asn) + 9 tRNA(asp) + 8 tRNA(cys) + 4 tRNA(gln) + 11 tRNA(glu) + 13 tRNA(gly) + 3 tRNA(his) + 12 tRNA(ile) + 28 tRNA(leu) + 11 tRNA(lys) + 4 tRNA(met) + 5 tRNA(phe) + 19 tRNA(pro) + 20 tRNA(ser) + 10 tRNA(thr) + 3 tRNA(trp) + 4 tRNA(tyr) + 12 tRNA(val)  (cytosol) Closed in the default model.

21. MAR05171
   975 ATP + 28 glycyl-tRNA(gly) + 976 H2O + 38 L-alanyl-tRNA(ala) + 23 L-arginyl-tRNA(arg) + 5 L-asparaginyl-tRNA(asn) + 14 L-aspartyl-tRNA(asp) + 6 L-cysteinyl-tRNA(cys) + 7 L-glutaminyl-tRNA(gln) + 15 L-glutamyl-tRNA(glu) + 10 L-histidyl-tRNA(his) + 6 L-isoleucyl-tRNA(ile) + 37 L-leucyl-tRNA(leu) + 14 L-lysyl-tRNA(lys) + 14 L-methionyl-tRNA(met) + 10 L-phenylalanyl-tRNA(phe) + 26 L-prolyl-tRNA(pro) + 25 L-seryl-tRNA(ser) + 10 L-threonyl-tRNA(thr) + 3 L-tryptophanyl-tRNA(trp) + 14 L-tyrosyl-tRNA(tyr) + 20 L-valyl-tRNA(val) => 975 ADP + apocytochrome-C + 1308 H+ + 975 Pi + 38 tRNA(ala) + 23 tRNA(arg) + 5 tRNA(asn) + 14 tRNA(asp) + 6 tRNA(cys) + 7 tRNA(gln) + 15 tRNA(glu) + 28 tRNA(gly) + 10 tRNA(his) + 6 tRNA(ile) + 37 tRNA(leu) + 14 tRNA(lys) + 14 tRNA(met) + 10 tRNA(phe) + 26 tRNA(pro) + 25 tRNA(ser) + 10 tRNA(thr) + 3 tRNA(trp) + 14 tRNA(tyr) + 20 tRNA(val)  (cytosol) Closed in the default model.

22. MAR05172
   1050 ATP + 18 glycyl-tRNA(gly) + 1051 H2O + 22 L-alanyl-tRNA(ala) + 12 L-arginyl-tRNA(arg) + 12 L-asparaginyl-tRNA(asn) + 26 L-aspartyl-tRNA(asp) + 6 L-cysteinyl-tRNA(cys) + 14 L-glutaminyl-tRNA(gln) + 15 L-glutamyl-tRNA(glu) + 9 L-histidyl-tRNA(his) + 12 L-isoleucyl-tRNA(ile) + 39 L-leucyl-tRNA(leu) + 18 L-lysyl-tRNA(lys) + 8 L-methionyl-tRNA(met) + 20 L-phenylalanyl-tRNA(phe) + 15 L-prolyl-tRNA(pro) + 31 L-seryl-tRNA(ser) + 25 L-threonyl-tRNA(thr) + 7 L-tryptophanyl-tRNA(trp) + 13 L-tyrosyl-tRNA(tyr) + 28 L-valyl-tRNA(val) => 1050 ADP + glycogenin + 1389 H+ + 1050 Pi + 22 tRNA(ala) + 12 tRNA(arg) + 12 tRNA(asn) + 26 tRNA(asp) + 6 tRNA(cys) + 14 tRNA(gln) + 15 tRNA(glu) + 18 tRNA(gly) + 9 tRNA(his) + 12 tRNA(ile) + 39 tRNA(leu) + 18 tRNA(lys) + 8 tRNA(met) + 20 tRNA(phe) + 15 tRNA(pro) + 31 tRNA(ser) + 25 tRNA(thr) + 7 tRNA(trp) + 13 tRNA(tyr) + 28 tRNA(val)  (cytosol)
   Evidence: PMID 10395894, 10721716, 15489334, 8602861, 8661012 Closed in the default model.

23. MAR05174
   1425 ATP + 32 glycyl-tRNA(gly) + 1426 H2O + 34 L-alanyl-tRNA(ala) + 22 L-arginyl-tRNA(arg) + 20 L-asparaginyl-tRNA(asn) + 22 L-aspartyl-tRNA(asp) + 10 L-cysteinyl-tRNA(cys) + 13 L-glutaminyl-tRNA(gln) + 31 L-glutamyl-tRNA(glu) + 16 L-histidyl-tRNA(his) + 25 L-isoleucyl-tRNA(ile) + 38 L-leucyl-tRNA(leu) + 35 L-lysyl-tRNA(lys) + 7 L-methionyl-tRNA(met) + 21 L-phenylalanyl-tRNA(phe) + 20 L-prolyl-tRNA(pro) + 43 L-seryl-tRNA(ser) + 25 L-threonyl-tRNA(thr) + 9 L-tryptophanyl-tRNA(trp) + 17 L-tyrosyl-tRNA(tyr) + 35 L-valyl-tRNA(val) => 1425 ADP + 1904 H+ + LPL + 1425 Pi + 34 tRNA(ala) + 22 tRNA(arg) + 20 tRNA(asn) + 22 tRNA(asp) + 10 tRNA(cys) + 13 tRNA(gln) + 31 tRNA(glu) + 32 tRNA(gly) + 16 tRNA(his) + 25 tRNA(ile) + 38 tRNA(leu) + 35 tRNA(lys) + 7 tRNA(met) + 21 tRNA(phe) + 20 tRNA(pro) + 43 tRNA(ser) + 25 tRNA(thr) + 9 tRNA(trp) + 17 tRNA(tyr) + 35 tRNA(val)  (cytosol) Closed in the default model.

24. PROTEIN_BS
   0.6 alanine + 0.377 arginine + 0.2881 asparagine + 0.359 aspartate + 0.145 cysteine + 0.386 glutamate + 0.322 glutamine + 0.538 glycine + 0.143 histidine + 0.324 isoleucine + 0.564 leucine + 0.57 lysine + 0.138 methionine + 0.219 phenylalanine + 0.313 proline + 0.43 serine + 0.386 threonine + 0.044 tryptophan + 0.182 tyrosine + 0.416 valine => [protein]  (cytosol)

Subsystem: Protein assembly